One subsystem of Ruminococcus lactaris ATCC 29176 (cgj-tang/MAMBO_MCMC_run), a genome-scale metabolic model of [Ruminococcus] lactaris ATCC 29176: 13 reactions and 16 genes.
The model file names no subsystems; reactions are grouped by the subsystem or pathway that their identifiers have in BiGG, VMH, KEGG or MetaCyc, so a group may be only a fragment of its pathway.

reaction | equation | compartment | EC | gene rule | PMID
aldehyde dehydrogenase (aminoacetaldehyde, nad[c]) | Aminoacetaldehyde + H2O + NAD+ <-> Glycine + 2 H+ + NADH | cytosol | 1.2.1.3 | 0000000.0.peg.1194 | -
acetate kinase | acetate + ATP <-> Acetyl phosphate + ADP | cytosol | 2.7.2.1 | 0000000.0.peg.1929 | -
phosphotransacetylase | Acetyl-CoA + phosphate <-> Acetyl phosphate + CoA | cytosol | 2.3.1.8 | 0000000.0.peg.1928 | -
alcohol dehydrogenase (ethanol) | ethanol + NAD+ <-> acetaldehyde + H+ + NADH | cytosol | 1.1.1.1 | 0000000.0.peg.1738 or 0000000.0.peg.2088 or 0000000.0.peg.2473 | -
acetaldehyde dehydrogenase (acetylating) | acetaldehyde + CoA + NAD+ <-> Acetyl-CoA + H+ + NADH | cytosol | 1.2.1.10 | 0000000.0.peg.2088 or 0000000.0.peg.2473 | -
Acetyl-CoA:carbon-dioxide ligase (ADP-forming) | Acetyl-CoA + Carboxybiotin-carboxyl-carrier protein -> Holocarboxylase (biotin covalent bound to Lys residue of apoC) + Malonyl-CoA | cytosol | 6.4.1.2 | 0000000.0.peg.2251 or (0000000.0.peg.2251 and 0000000.0.peg.2431) | -
Pyruvate-flavodoxin oxidoreductase (EC 1.2.7.-) | Acetyl-CoA + CO2 + Reduced ferredoxin <-> CoA + Oxidized ferredoxin + H+ + pyruvate | cytosol | 1.2.7.1 | 0000000.0.peg.1652 | -
D-lactate dehydrogenase | (R)-lactate + NAD+ <-> H+ + NADH + pyruvate | cytosol | 1.1.1.28 | 0000000.0.peg.1962 | -
L-Lactate dehydrogenase, reversible | 2 Ferricytochrome c + (S)-lactate <-> 2 Ferrocytochrome C + 2 H+ + pyruvate | cytosol | 1.1.2.3 | 0000000.0.peg.188 and 0000000.0.peg.2483 | -
pyruvate formate lyase | CoA + pyruvate -> Acetyl-CoA + Formate | cytosol | 2.3.1.54 | 0000000.0.peg.2521 and 0000000.0.peg.2522 | -
D-Lactate dehydrogenase irreversible | 2 Ferricytochrome c + (R)-lactate -> 2 Ferrocytochrome C + 2 H+ + pyruvate | cytosol | 1.1.2.4, 1.1.2.5 | 0000000.0.peg.1962 | -
oxaloacetate decarboxylase | H+ + Oxaloacetate -> CO2 + pyruvate | cytosol | 1.1.1.38, 1.1.1.40, 4.1.1.3 | 0000000.0.peg.2254 and 0000000.0.peg.2255 | -
phosphoenolpyruvate carboxylase, reversible | H+ + Oxaloacetate + phosphate <-> CO2 + H2O + Phosphoenolpyruvate | cytosol | 4.1.1.31 | - | -

Subsystem: Pyruvate metabolism